Threonine and Lysine Metabolism in Achromobacter xylosoxidans
Subsystem of Achromobacter xylosoxidans GCA_034078005.1 (cristalzucsd/Achromobacter_xylosoxidans), a genome-scale metabolic model of Achromobacter xylosoxidans. It holds 19 reactions and 23 genes.
The model file names no subsystems; reactions are grouped by the subsystem or pathway that their identifiers have in BiGG, VMH, KEGG or MetaCyc, so a group may be only a fragment of its pathway.

1. Succinyl-diaminopimelate desuccinylase (SDPDS), EC 3.5.1.18
   N-Succinyl-LL-2,6-diaminoheptanedioate + H2O -> LL-2,6-Diaminoheptanedioate + Succinate  (cytoplasm)
   Genes: G_WPQ36788__46__1

2. Diaminopimelate epimerase (DAPE), EC 5.1.1.7
   LL-2,6-Diaminoheptanedioate <-> Meso-2,6-Diaminoheptanedioate  (cytoplasm)
   Genes: G_WPQ32714__46__1

3. Diaminopimelate decarboxylase (DAPDC), EC 4.1.1.20
   H+ + Meso-2,6-Diaminoheptanedioate -> L-Lysine + CO2  (cytoplasm)
   Genes: G_WPQ36922__46__1 or G_WPQ32815__46__1

4. Lysine decarboxylase (LYSDC), EC 4.1.1.18
   H+ + L-Lysine -> 1,5-Diaminopentane + CO2  (cytoplasm)
   Genes: G_WPQ32279__46__1

5. Lysine 2,3-aminomutase (LYSAM), EC 5.4.3.2
   L-Lysine <-> (3S)-3,6-Diaminohexanoate  (cytoplasm)
   Genes: G_WPQ36230__46__1

6. Homoserine dehydrogenase (NADPH) (HSDy), EC 1.1.1.3
   L-Homoserine + NADP+ <-> H+ + L-Aspartate 4-semialdehyde + NADPH  (cytoplasm)
   Genes: G_WPQ34876__46__1 or G_WPQ32459__46__1

7. Dihydrodipicolinate synthase (DHDPS)
   L-Aspartate 4-semialdehyde + Pyruvate -> H+ + 2 H2O + 2,3-Dihydrodipicolinate  (cytoplasm)
   Genes: G_WPQ37430__46__1

8. Dihydrodipicolinate reductase (NADPH) (DHDPRy), EC 1.3.1.26
   H+ + NADPH + 2,3-Dihydrodipicolinate -> NADP+ + 2,3,4,5-Tetrahydrodipicolinate  (cytoplasm)
   Genes: G_WPQ34200__46__1

9. Tetrahydrodipicolinate succinylase (THDPS), EC 2.3.1.117
   H2O + 2,3,4,5-Tetrahydrodipicolinate + Succinyl-CoA -> N-Succinyl-2-L-amino-6-oxoheptanedioate + CoA  (cytoplasm)
   Genes: G_WPQ33403__46__1 or G_WPQ36787__46__1

10. Succinyldiaminopimelate transaminase (SDPTA), EC 2.6.1.17
   2-Oxoglutarate + N-Succinyl-LL-2,6-diaminoheptanedioate <-> L-Glutamate + N-Succinyl-2-L-amino-6-oxoheptanedioate  (cytoplasm)
   Genes: G_WPQ36786__46__1

11. Aspartate-semialdehyde dehydrogenase (ASAD), EC 1.2.1.11
   L-Aspartate 4-semialdehyde + Phosphate + NADP+ <-> H+ + NADPH + 4-Phospho-L-aspartate  (cytoplasm)
   Genes: G_WPQ35169__46__1

12. Aspartate kinase (ASPK), EC 2.7.2.4
   L-Aspartate + ATP <-> ADP + 4-Phospho-L-aspartate  (cytoplasm)
   Genes: G_WPQ37373__46__1

13. L-allo-Threonine Aldolase (THRA2)
   L-Allo-threonine -> Glycine + Acetaldehyde  (cytoplasm)
   Genes: G_WPQ33658__46__1 or G_WPQ34597__46__1

14. Homoserine kinase (HSK), EC 2.7.1.39
   L-Homoserine + ATP -> H+ + ADP + O-Phospho-L-homoserine  (cytoplasm)
   Genes: G_WPQ35148__46__1

15. Threonine synthase (THRS), EC 4.2.3.1
   H2O + O-Phospho-L-homoserine -> L-Threonine + Phosphate  (cytoplasm)
   Genes: G_WPQ34877__46__1

16. Threonine aldolase (THRA), EC 4.1.2.5, 4.1.2.48
   L-Threonine -> Glycine + Acetaldehyde  (cytoplasm)
   Genes: G_WPQ32952__46__1 or G_WPQ33399__46__1 or G_WPQ34597__46__1

17. L-allo-threonine dehydrogenase (ATHRDHr), EC 1.1.1.381
   NADP+ + L-Allo-threonine <-> H+ + L-2-Amino-3-oxobutanoate + NADPH  (cytoplasm)
   Genes: G_WPQ33401__46__1

18. L-2-amino-3-oxobutanoate decarboxylation (spontaneous) (AOBUTDs), EC 1.1.1.381
   H+ + L-2-Amino-3-oxobutanoate -> Aminoacetone + CO2  (cytoplasm)
   Genes: none (spontaneous)

19. Aminopropanol dehydrogenase reversible (APPLDHr), EC 2.3.1.37, 1.1.1.75
   H+ + Aminoacetone + NADH <-> NAD+ + 1-Aminopropan-2-ol  (cytoplasm)
   Genes: G_WPQ37243__46__1

Genes: G_WPQ36788__46__1, G_WPQ32714__46__1, G_WPQ34877__46__1, G_WPQ37430__46__1, G_WPQ35169__46__1, G_WPQ36922__46__1, G_WPQ32815__46__1, G_WPQ34876__46__1, G_WPQ32459__46__1, G_WPQ32279__46__1, G_WPQ33403__46__1, G_WPQ36787__46__1, G_WPQ33658__46__1, G_WPQ34597__46__1, G_WPQ32952__46__1, G_WPQ33399__46__1, G_WPQ34200__46__1, G_WPQ37243__46__1, G_WPQ35148__46__1, G_WPQ36786__46__1, G_WPQ36230__46__1, G_WPQ37373__46__1, G_WPQ33401__46__1